Cardiolipin Biosynthesis CL(20:2(11Z,14Z)/16:0/18:4(6Z,9Z,12Z,15Z)/22:5(4Z,7Z,10Z,13Z,16Z)) (SMP0661238)

Organism: Rattus norvegicus
Category: Metabolite Pathway / Metabolic

Description:
Cardiolipin (CL) is an important component of the inner mitochondrial membrane where it constitutes about 20% of the total lipid composition. It is essential for the optimal function of numerous enzymes that are involved in mitochondrial energy metabolism (Wikipedia). Cardiolipin biosynthesis occurs mainly in the mitochondria, but there also exists an alternative synthesis route for CDP-diacylglycerol that takes place in the endoplasmic reticulum. This second route may supplement this pathway. All membrane-localized enzymes are coloured dark green in the image. First, dihydroxyacetone phosphate (or glycerone phosphate) from glycolysis is used by the cytosolic enzyme glycerol-3-phosphate dehydrogenase [NAD(+)] to synthesize sn-glycerol 3-phosphate. Second, the mitochondrial outer membrane enzyme glycerol-3-phosphate acyltransferase esterifies an acyl-group to the sn-1 position of sn-glycerol 3-phosphate to form 1-acyl-sn-glycerol 3-phosphate (lysophosphatidic acid or LPA). Third, the enzyme 1-acyl-sn-glycerol-3-phosphate acyltransferase converts LPA into phosphatidic acid (PA or 1,2-diacyl-sn-glycerol 3-phosphate) by esterifying an acyl-group to the sn-2 position of the glycerol backbone. PA is then transferred to the inner mitochondrial membrane to continue cardiolipin synthesis. Fourth, magnesium-dependent phosphatidate cytidylyltransferase catalyzes the conversion of PA into CDP-diacylglycerol. Fifth, CDP-diacylglycerol--glycerol-3-phosphate 3-phosphatidyltransferase synthesizes phosphatidylglycerophosphate (PGP). Sixth, phosphatidylglycerophosphatase and protein-tyrosine phosphatase dephosphorylates PGP to form phosphatidylglycerol (PG). Last, cardiolipin synthase catalyzes the synthesis of cardiolipin by transferring a phosphatidyl group from a second CDP-diacylglycerol to PG. It requires a divalent metal cation cofactor.

References:
PMID 15057822, PMID 22673903, PMID 15489334, PMID 15632090